# Cardiolipin Biosynthesis CL(18:2(9Z,12Z)/18:1(9Z)/22:6(4Z,7Z,10Z,13Z,16Z,19Z)/22:5(4Z,7Z,10Z,13Z,16Z)) (SMP0217565)

Organism: Homo sapiens
Category: Metabolic

## Summary
Cardiolipin (CL) is an important component of the inner mitochondrial membrane where it constitutes about 20% of the total lipid composition. It is essential for the optimal function of numerous enzymes that are involved in mitochondrial energy metabolism (Wikipedia). Cardiolipin biosynthesis occurs mainly in the mitochondria, but there also exists an alternative synthesis route for CDP-diacylglycerol that takes place in the endoplasmic reticulum. This second route may supplement this pathway. All membrane-localized enzymes are coloured dark green in the image. First, dihydroxyacetone phosphate (or glycerone phosphate) from glycolysis is used by the cytosolic enzyme glycerol-3-phosphate dehydrogenase [NAD(+)] to synthesize sn-glycerol 3-phosphate. Second, the mitochondrial outer membrane enzyme glycerol-3-phosphate acyltransferase esterifies an acyl-group to the sn-1 position of sn-glycerol 3-phosphate to form 1-acyl-sn-glycerol 3-phosphate (lysophosphatidic acid or LPA). Third, the enzyme 1-acyl-sn-glycerol-3-phosphate acyltransferase converts LPA into phosphatidic acid (PA or 1,2-diacyl-sn-glycerol 3-phosphate) by esterifying an acyl-group to the sn-2 position of the glycerol backbone. PA is then transferred to the inner mitochondrial membrane to continue cardiolipin synthesis. Fourth, magnesium-dependent phosphatidate cytidylyltransferase catalyzes the conversion of PA into CDP-diacylglycerol. Fifth, CDP-diacylglycerol--glycerol-3-phosphate 3-phosphatidyltransferase synthesizes phosphatidylglycerophosphate (PGP). Sixth, phosphatidylglycerophosphatase and protein-tyrosine phosphatase dephosphorylates PGP to form phosphatidylglycerol (PG). Last, cardiolipin synthase catalyzes the synthesis of cardiolipin by transferring a phosphatidyl group from a second CDP-diacylglycerol to PG. It requires a divalent metal cation cofactor.

## References
PMID 16678169, PMID 21173190, PMID 22409430, PMID 16460752, PMID 24549054, PMID 7772607, PMID 14702039, PMID 17974005